A KEGG organism pathway
Organism: Chlamydia trachomatis J/6276tet1 (Prokaryotes > Bacteria > Chlamydiota > Chlamydia)
The steps and any description are KEGG's general ones. This genome's genes are matched to them by orthology.

## Reactions
Sulfite => Hydrogen sulfide. Hydrogen sulfide + 3 NADP+ + 3 H2O <=> Sulfite + 3 NADPH + 3 H+ (R00858, EC 1.8.1.2). Catalysed by sulfite reductase (NADPH) flavoprotein alpha-component: CTJTET1_02285.

Name of this pathway: Sulfur cycle - Chlamydia trachomatis J/6276tet1
KEGG pathway ctjt01320
Class: Pathway map

Sulfur is one of the six most common chemical elements CHNOPS that constitute living organisms. This map shows a biogeochemical cycle of sulfur compounds and how different microorganisms are responsible for chemical transformations under different environments including atmospheric, hydrospheric and lithospheric environments. Details of chemical reactions and responsible enzymes are shown in map00920 for Sulfur metabolism. Here chemical transformations are represented by KEGG modules, including sulfur reduction from elemental sulfur to hydrogen sulfide by sulfur-reducing bacteria and archaea, sulfide oxidation from hydrogen sulfide to elemental sulfur by sulfur-oxidizing phototrophs, sulfur oxidataion from thiosulfate to sulfate by sulfur-oxidizing chemotrophs, dissimilatory sulfate reduction by sulfate-reducing bacteria and archaea, and assimilatory sulfate reduction by both prokaryotes and eukaryotes excluding animals.
